AGORA2 Staphylococcus aureus subsp aureus 21266: Pyrimidine synthesis
Organism: Staphylococcus aureus subsp aureus 21266
23 reactions and 14 genes.

reaction | equation | compartment | EC | gene rule | PMID
CBPS: Carbamoyl-Phosphate Synthase (Glutamine-Hydrolysing) | 2 ATP + L-glutamine + Water + Bicarbonate => 2 ADP + Carbamoyl phosphate + L-glutamate + 2 proton + hydrogenphosphate | cytosol | 6.3.5.5 | 904747.3.1362_1.peg or 904747.3.1363_4.peg | -
ASPCT: aspartate carbamoyltransferase | L-aspartate + Carbamoyl phosphate => N-Carbamoyl-L-aspartate + proton + hydrogenphosphate | cytosol | 2.1.3.2 | 904747.3.1365_5.peg | -
DHORTS: Dihydroorotase | (S)-dihydroorotate + Water <=> N-Carbamoyl-L-aspartate + proton | cytosol | 3.5.2.3 | 904747.3.1364_6.peg | -
CTPS2: CTP Synthase (Glutamine) | ATP + L-glutamine + Water + UTP => ADP + CTP + L-glutamate + 2 proton + hydrogenphosphate | cytosol | 6.3.4.2 | 904747.3.68_19.peg | -
DHORD2: dihydoorotic acid dehydrogenase (quinone8) | (S)-dihydroorotate + Ubiquinone-8 => Orotate + Ubiquinol-8 | cytosol | 1.3.5.2 | 904747.3.323_7.peg | -
OROTPT: Orotidine-5-phosphate pyrophosphate phosphoribosyltransferase | Orotate + 5-Phospho-alpha-D-ribose 1-diphosphate => Orotidine 5-phosphate + Diphosphate | cytosol | 2.4.2.10 | 904747.3.1360_13.peg | -
OMPDC: Orotidine-5-Phosphate Decarboxylase | proton + Orotidine 5-phosphate => Carbon dioxide + UMP | cytosol | 4.1.1.23 | 904747.3.1361_14.peg | -
DHORD5: dihydroorotic acid (menaquinone-8) | (S)-dihydroorotate + Menaquinone 8 => Menaquinol 8 + Orotate | cytosol | 1.3.5.2 | 904747.3.323_7.peg | -
URIK1: Uridine Kinase (ATP:Uridine) | ATP + Uridine => ADP + proton + UMP | cytosol | 2.7.1.213, 2.7.1.48 | SA21266_RS08040 | -
URIK10: cytidine kinase (dCTP:Cytidine) | Cytidine + dCTP => CMP + dCDP + proton | cytosol | 2.7.1.48 | SA21266_RS08040 | -
URIK11: cytidine kinase (dUTP:Cytidine) | Cytidine + dUTP => CMP + dUDP + proton | cytosol | 2.7.1.48 | SA21266_RS08040 | -
URIK12: cytidine kinase (dATP:Cytidine) | Cytidine + dATP => CMP + dADP + proton | cytosol | 2.7.1.48 | SA21266_RS08040 | -
URIK13: cytidine kinase (dGTP:Cytidine) | Cytidine + dGTP => CMP + dGDP + proton | cytosol | 2.7.1.48 | SA21266_RS08040 | -
URIK14: cytidine kinase (dTTP:Cytidine) | Cytidine + dTTP => CMP + dTDP + proton | cytosol | 2.7.1.48 | SA21266_RS08040 | -
URIK2: uridine kinase (GTP:Uridine) | GTP + Uridine => GDP + proton + UMP | cytosol | 2.7.1.48 | SA21266_RS08040 | -
URIK3: uridine kinase (ITP:Uridine) | ITP(3-) + Uridine => proton + IDP(3-) + UMP | cytosol | 2.7.1.48 | SA21266_RS08040 | -
URIK4: uridine kinase (UTP:Uridine) | Uridine + UTP => proton + UDP + UMP | cytosol | 2.7.1.48 | SA21266_RS08040 | -
URIK5: uridine kinase (dCTP:Uridine) | dCTP + Uridine => dCDP + proton + UMP | cytosol | 2.7.1.48 | SA21266_RS08040 | -
URIK6: uridine kinase (dUTP:Uridine) | dUTP + Uridine => dUDP + proton + UMP | cytosol | 2.7.1.48 | SA21266_RS08040 | -
URIK7: uridine kinase (dATP:Uridine) | dATP + Uridine => dADP + proton + UMP | cytosol | 2.7.1.48 | SA21266_RS08040 | -
URIK8: uridine kinase (dGTP:Uridine) | dGTP + Uridine => dGDP + proton + UMP | cytosol | 2.7.1.48 | SA21266_RS08040 | -
URIK9: uridine kinase (dTTP:Uridine) | dTTP + Uridine => dTDP + proton + UMP | cytosol | 2.7.1.48 | SA21266_RS08040 | -
YUMPS: yUMP synthetase | alpha-D-Ribose 5-phosphate + uracil <=> Water + Pseudouridine 5-phosphate | cytosol | 4.2.1.70 | (SA21266_RS07075 and SA21266_RS10455) or (unknown gene and SA21266_RS09235 and SA21266_RS08765 and unknown gene and SA21266_RS10830 and unknown gene) | -